A KEGG organism pathway
Organism: Aeromonas hydrophila AH10 (Prokaryotes > Bacteria > other Gammaproteobacteria > Aeromonas)
Derived from the reference map by orthology, which does not show that the pathway is active here.

Reactions
L-Selenocysteine => L-Alanine + Hydrogen selenide. L-Selenocysteine + Reduced acceptor <=> Hydrogen selenide + L-Alanine + Acceptor (R03599, EC 4.4.1.16). Catalysed by cysteine desulfurase / selenocysteine lyase: VU14_00615.
Hydrogen selenide => Selenophosphoric acid. ATP + Hydrogen selenide + H2O <=> AMP + Selenophosphoric acid + Orthophosphate (R03595, EC 2.7.9.3). Catalysed by selenide, water dikinase: VU14_11120.
L-Seryl-tRNA(Sec) + Selenophosphoric acid => L-Selenocysteinyl-tRNA(Sec). L-Seryl-tRNA(Sec) + Selenophosphoric acid <=> L-Selenocysteinyl-tRNA(Sec) + Orthophosphate (R08219, EC 2.9.1.1). Catalysed by L-seryl-tRNA(Ser) seleniumtransferase: VU14_02120, VU14_09275.
Selenate => Adenylyl selenate. ATP + Selenate <=> Diphosphate + Adenylyl selenate (R04929, EC 2.7.7.4). Catalysed by sulfate adenylyltransferase subunit 1: VU14_03855; sulfate adenylyltransferase subunit 2: VU14_03850.
L-Selenocysteine => L-Selenocystathionine. O-Phosphorylhomoserine + L-Selenocysteine <=> L-Selenocystathionine + Orthophosphate (R04944, EC 2.5.1.48). Catalysed by cystathionine gamma-synthase: VU14_19550.
L-Selenocystathionine => Selenohomocysteine. L-Selenocystathionine + H2O <=> Selenohomocysteine + Ammonia + Pyruvate (R04941, EC 4.4.1.13). Catalysed by cysteine-S-conjugate beta-lyase: VU14_06120, VU14_15365.
Selenohomocysteine => L-Selenomethionine. Selenohomocysteine + 5-Methyltetrahydropteroyltri-L-glutamate <=> L-Selenomethionine + Tetrahydropteroyltri-L-glutamate (R09365, EC 2.1.1.13, 2.1.1.14). Catalysed by 5-methyltetrahydrofolate--homocysteine methyltransferase: VU14_20330; 5-methyltetrahydropteroyltriglutamate--homocysteine methyltransferase: VU14_12450.
L-Selenomethionine => Methaneselenol. L-Selenomethionine + H2O <=> Methaneselenol + Ammonia + 2-Oxobutanoate (R04770, EC 4.4.1.11). Catalysed by methionine-gamma-lyase: VU14_12495.
L-Selenomethionine => Selenomethionyl-tRNA(Met). ATP + L-Selenomethionine + tRNA(Met) <=> AMP + Diphosphate + Selenomethionyl-tRNA(Met) (R04773, EC 6.1.1.10). Catalysed by methionyl-tRNA synthetase: metG (VU14_11155).
L-Selenocysteine => L-Selenocystathionine. O-Succinyl-L-homoserine + L-Selenocysteine <=> L-Selenocystathionine + Succinate (R04946, EC 2.5.1.48). Catalysed by cystathionine gamma-synthase: VU14_19550.
Selenate => Selenite. Selenite + H2O + Ferricytochrome c <=> Selenate + Ferrocytochrome c (R07229, EC 1.97.1.9). Catalysed by putative selenate reductase: VU14_10240; putative selenate reductase molybdopterin-binding subunit: VU14_10255; putative selenate reductase FAD-binding subunit: VU14_10250.
Selenite => Hydrogen selenide. Hydrogen selenide + 3 NADP+ + 3 H2O <=> Selenite + 3 NADPH + 5 H+ (R03596, EC 1.8.1.9). Catalysed by thioredoxin reductase (NADPH): VU14_12915.
Methylselenic acid => Methaneselenol. 2 NADPH + 2 H+ + Methylselenic acid <=> 2 NADP+ + 2 H2O + Methaneselenol (R09372, EC 1.8.1.9). Catalysed by thioredoxin reductase (NADPH): VU14_12915.

Name of this pathway: Selenocompound metabolism - Aeromonas hydrophila AH10
KEGG pathway ahi00450
Class: Metabolism > Metabolism of other amino acids
